cis-vaccenate biosynthesis in Bacteroides caecimuris
Subsystem of I48 (AGStecher/OMM12-Resource), a genome-scale metabolic model of Bacteroides caecimuris. It holds 52 reactions and 6 genes.

- H+ + NADH + (2E)-Dodecenoyl-[acp] => NAD + Dodecanoyl-ACP in the cytosol. Dodecanoyl-[acyl-carrier protein]:malonyl-CoA C-acyltransferase(decarboxylating, oxoacyl- and enoyl-reducing) (EC 2.3.1.86), encoded by QQR16101_1. KEGG R04724; MetaNetX MNXR109080.
- H+ + Dodecanoyl-ACP + Malonyl-acyl-carrierprotein- => CO2 + 3-oxotetradecanoyl-acp + ACP in the cytosol. dodecanoyl-[acyl-carrier-protein]:malonyl-[acyl-carrier-protein] C-acyltransferase (decarboxylating) (EC 2.3.1.179, 2.3.1.41), encoded by QQR15662_1 or QQR16101_1 or QQR18813_1. KEGG R04726; MetaNetX MNXR109082.
- NADP + HMA <=> H+ + NADPH + 3-oxotetradecanoyl-acp in the cytosol. (3R)-3-Hydroxytetradecanoyl-[acyl-carrier-protein]:NADP+ oxidoreductase (EC 2.3.1.86), encoded by QQR16101_1 or QQR18857_1. KEGG R04566; MetaNetX MNXR94944.
- H2O + Dodecanoyl-ACP => H+ + ACP + ddca in the cytosol. Dodecanoyl-[acyl-carrier-protein] hydrolase (EC 3.1.2.21), encoded by QQR17729_1. KEGG R04014; MetaNetX MNXR108591.
- (R)-3-Hydroxybutanoyl-[acyl-carrier protein] => H2O + But-2-enoyl-[acyl-carrier protein] in the cytosol. (3R)-3-Hydroxybutanoyl-[acyl-carrier-protein] hydro-lyase (EC 4.2.1.59, 4.2.1.58, 4.2.1.60, 4.2.1.61), encoded by QQR18571_1. KEGG R04428; MetaNetX MNXR94886.
- H+ + NADH + But-2-enoyl-[acyl-carrier protein] => NAD + Butyryl-ACP in the cytosol. Butyryl-[acyl-carrier protein]:malonyl-CoA C-acyltransferase(decarboxylating, oxoacyl- and enoyl-reducing) (EC 2.3.1.86), encoded by QQR16101_1. KEGG R04429; MetaNetX MNXR108883.
- H+ + Butyryl-ACP + Malonyl-acyl-carrierprotein- => CO2 + 3-Oxohexanoyl-[acp] + ACP in the cytosol. butyryl-[acyl-carrier protein]:malonyl-[acyl-carrier-protein] C-acyltransferase (decarboxylating) (EC 2.3.1.179, 2.3.1.41), encoded by QQR15662_1 or QQR16101_1 or QQR18813_1. KEGG R04952; MetaNetX MNXR109245.
- NADP + D-3-Hydroxyhexanoyl-[acp] <=> H+ + NADPH + 3-Oxohexanoyl-[acp] in the cytosol. (3R)-3-Hydroxyhexanoyl-[acyl-carrier-protein]:NADP+ oxidoreductase (EC 2.3.1.86), encoded by QQR16101_1 or QQR18857_1. KEGG R04953; MetaNetX MNXR94952.
- (R)-3-Hydroxyacyl-[acyl-carrier protein] <=> H2O + But-2-enoyl-[acyl-carrier protein] in the cytosol. 3-hydroxyacyl-[acyl-carrier-protein] dehydratase (n-C4:0) (EC 4.2.1.59, 4.2.1.58, 4.2.1.60, 4.2.1.61), encoded by QQR18571_1.
- D-3-Hydroxyhexanoyl-[acp] <=> H2O + (2E)-Hexenoyl-[acp] in the cytosol. (3R)-3-Hydroxybutanoyl-[acyl-carrier-protein] hydro-lyase (EC 4.2.1.59, 4.2.1.58, 4.2.1.60, 4.2.1.61), encoded by QQR16101_1 or QQR18571_1. KEGG R04954; MetaNetX MNXR94887.
- H+ + NADH + (2E)-Hexenoyl-[acp] => NAD + Hexanoyl-ACP in the cytosol. Hexanoyl-[acyl-carrier protein]:malonyl-CoA C-acyltransferase(decarboxylating, oxoacyl- and enoyl-reducing) (EC 2.3.1.86), encoded by QQR16101_1. KEGG R04955; MetaNetX MNXR109246.
- H+ + Hexanoyl-ACP + Malonyl-acyl-carrierprotein- => CO2 + 3-oxooctanoyl-acp + ACP in the cytosol. hexanoyl-[acyl-carrier protein]:malonyl-[acyl-carrier-protein] C-acyltransferase (decarboxylating) (EC 2.3.1.179, 2.3.1.41), encoded by QQR15662_1 or QQR16101_1 or QQR18813_1. KEGG R04957; MetaNetX MNXR109248.
- NADP + (R)-3-Hydroxyoctanoyl-[acyl-carrier protein] <=> H+ + NADPH + 3-oxooctanoyl-acp in the cytosol. (3R)-3-Hydroxyoctanoyl-[acyl-carrier-protein]:NADP+ oxidoreductase (EC 2.3.1.86), encoded by QQR16101_1 or QQR18857_1. KEGG R04536; MetaNetX MNXR94953.
- R-3-hydroxypalmitoyl-acyl-carrierprotein- <=> H2O + (2E)-Hexadecenoyl-[acp] in the cytosol. (3R)-3-Hydroxypalmitoyl-[acyl-carrier-protein] hydro-lyase (EC 4.2.1.59, 4.2.1.58, 4.2.1.60, 4.2.1.61), encoded by QQR16101_1 or QQR18571_1. KEGG R04544; MetaNetX MNXR94881.
- H+ + NADH + (2E)-Hexadecenoyl-[acp] => NAD + hexadecanoyl-acp in the cytosol. Hexadecanoyl-[acyl-carrier protein]:malonyl-CoA C-acyltransferase(decarboxylating, oxoacyl- and enoyl-reducing) (EC 2.3.1.86), encoded by QQR16101_1. KEGG R04969; MetaNetX MNXR109258.
- H+ + NADH + (2E)-Hexadecenoyl-[acp] => NAD + Palmitoyl-ACP in the cytosol. trans hexadecenoyl-[acp] reductase (EC 1.3.1.9), no gene assigned.
- (R)-3-Hydroxyoctanoyl-[acyl-carrier protein] => H2O + (2E)-Octenoyl-[acp] in the cytosol. (3R)-3-Hydroxybutanoyl-[acyl-carrier-protein] hydro-lyase (EC 4.2.1.59, 4.2.1.58, 4.2.1.60, 4.2.1.61), encoded by QQR16101_1 or QQR18571_1. KEGG R04537; MetaNetX MNXR94888.
- H+ + NADH + (2E)-Octenoyl-[acp] => NAD + Octanoyl-ACP in the cytosol. Octanoyl-[acyl-carrier protein]:malonyl-CoA C-acyltransferase(decarboxylating, oxoacyl- and enoyl-reducing) (EC 2.3.1.86), encoded by QQR16101_1. KEGG R04958; MetaNetX MNXR109249.
- H+ + Octanoyl-ACP + Malonyl-acyl-carrierprotein- => CO2 + 3-oxodecanoyl-acp + ACP in the cytosol. Octanoyl-[acyl-carrier protein]:malonyl-[acyl-carrier-protein] C-acyltransferase (decarboxylating) (EC 2.3.1.179, 2.3.1.41), encoded by QQR15662_1 or QQR16101_1 or QQR18813_1. KEGG R04960; MetaNetX MNXR109251.
- H+ + NADPH + 3-oxodecanoyl-acp => NADP + (R)-3-Hydroxydecanoyl-[acyl-carrier protein] in the cytosol. (3R)-3-Hydroxydecanoyl-[acyl-carrier-protein]:NADP+ oxidoreductase (EC 2.3.1.86), encoded by QQR16101_1 or QQR18857_1. KEGG R04534; MetaNetX MNXR94941.
- (R)-3-Hydroxydecanoyl-[acyl-carrier protein] <=> H2O + (2E)-Decenoyl-[acp] in the cytosol. (3R)-3-Hydroxybutanoyl-[acyl-carrier-protein] hydro-lyase (EC 4.2.1.59, 4.2.1.58, 4.2.1.60, 4.2.1.61), encoded by QQR16101_1 or QQR18571_1. KEGG R04535; MetaNetX MNXR94876.
- H+ + NADH + (2E)-Decenoyl-[acp] => NAD + Decanoyl-ACP in the cytosol. Decanoyl-[acyl-carrier protein]:malonyl-CoA C-acyltransferase(decarboxylating, oxoacyl- and enoyl-reducing) (EC 2.3.1.86), encoded by QQR16101_1. KEGG R04961; MetaNetX MNXR109252.
- H+ + Decanoyl-ACP + Malonyl-acyl-carrierprotein- => CO2 + 3-oxododecanoyl-acp + ACP in the cytosol. Decanoyl-[acyl-carrier protein]:malonyl-[acyl-carrier-protein] C-acyltransferase (decarboxylating) (EC 2.3.1.179, 2.3.1.41), encoded by QQR15662_1 or QQR16101_1 or QQR18813_1. KEGG R04963; MetaNetX MNXR109254.
- NADP + D-3-Hydroxydodecanoyl-[acp] <=> H+ + NADPH + 3-oxododecanoyl-acp in the cytosol. (3R)-3-Hydroxydodecanoyl-[acyl-carrier-protein]:NADP+ oxidoreductase (EC 2.3.1.86), encoded by QQR16101_1 or QQR18857_1. KEGG R04964; MetaNetX MNXR94942.
- H2O + Decanoyl-ACP => H+ + ACP + Decanoate in the cytosol. fatty-acyl-ACP hydrolase (EC 3.1.2.14), no gene assigned. KEGG R08158; MetaNetX MNXR111735.
- H2O + Octanoyl-ACP => H+ + ACP + octanoate in the cytosol. fatty-acyl-ACP hydrolase (EC 3.1.2.14), no gene assigned. KEGG R08157; MetaNetX MNXR111734.
- HMA <=> H2O + (2E)-Tetradecenoyl-[acp] in the cytosol. (3R)-3-Hydroxypalmitoyl-[acyl-carrier-protein] hydro-lyase (EC 4.2.1.59, 4.2.1.58, 4.2.1.60, 4.2.1.61), encoded by QQR16101_1 or QQR18571_1. KEGG R04568; MetaNetX MNXR94879.
- H+ + NADH + (2E)-Tetradecenoyl-[acp] => NAD + Myristoyl-ACP in the cytosol. Tetradecanoyl-[acyl-carrier protein]:malonyl-CoA C-acyltransferase(decarboxylating, oxoacyl- and enoyl-reducing) (EC 2.3.1.86), encoded by QQR16101_1. KEGG R04966; MetaNetX MNXR109255.
- H+ + Myristoyl-ACP + Malonyl-acyl-carrierprotein- => CO2 + 3-oxohexadecanoyl-acp + ACP in the cytosol. Tetradecanoyl-[acyl-carrier protein]:malonyl-[acyl-carrier-protein] C-acyltransferase (decarboxylating) (EC 2.3.1.179, 2.3.1.41), encoded by QQR15662_1 or QQR16101_1 or QQR18813_1. KEGG R04968; MetaNetX MNXR109257.
- NADP + R-3-hydroxypalmitoyl-acyl-carrierprotein- <=> H+ + NADPH + 3-oxohexadecanoyl-acp in the cytosol. (3R)-3-Hydroxypalmitoyl-[acyl-carrier-protein]:NADP+ oxidoreductase (EC 2.3.1.86), encoded by QQR16101_1 or QQR18857_1. KEGG R04543; MetaNetX MNXR94946.
- H2O + Myristoyl-ACP => H+ + ACP + Myristic acid in the cytosol. fatty-acyl-ACP hydrolase (EC 3.1.2.14), no gene assigned. KEGG R08159; MetaNetX MNXR111736.
- NADP + (R)-3-Hydroxybutanoyl-[acyl-carrier protein] <=> H+ + NADPH + Acetoacetyl-ACP in the cytosol. (3R)-3-Hydroxybutanoyl-[acyl-carrier protein]:NADP+ oxidoreductase (EC 2.3.1.86), encoded by QQR16101_1 or QQR18857_1. KEGG R04533; MetaNetX MNXR94951.
- H+ + Malonyl-acyl-carrierprotein- + Acetyl-ACP => CO2 + Acetoacetyl-ACP + ACP in the cytosol. Acyl-[acyl-carrier-protein]:malonyl-[acyl-carrier-protein] C-acyltransferase (decarboxylating) (EC 2.3.1.179, 2.3.1.41), encoded by QQR15662_1 or QQR16101_1 or QQR18813_1. KEGG R04355; MetaNetX MNXR100912.
- H+ + NADH + trans-2,3-Dehydroacyl-[acyl-carrier protein] => NAD + Acyl-[acyl-carrier protein] in the cytosol. acyl-[acyl-carrier-protein]:NAD+ oxidoreductase (EC 1.3.1.9), no gene assigned. KEGG R01403; MetaNetX MNXR106970.
- R-3-hydroxypalmitoyl-acyl-carrierprotein- <=> H2O + 2-Hexadecenoyl-[acyl-carrier protein] in the cytosol. (3R)-3-Hydroxypalmitoyl-[acyl-carrier protein] hydro-lyase (EC 4.2.1.59, 4.2.1.58, 4.2.1.60, 4.2.1.61), encoded by QQR18571_1.
- H+ + NADH + (2E)-Octadecenoyl-[acp] => NAD + Stearoyl-[acyl-carrier protein] in the cytosol. rxn07579 (EC 1.3.1.9), no gene assigned. KEGG R07765; MetaNetX MNXR111353.
- H2O + Stearoyl-[acyl-carrier protein] => H+ + ACP + ocdca in the cytosol. RXN-9548 (EC 3.1.2.14), no gene assigned.
- H+ + NADPH + 3-oxo-cis-dodec-5-enoyl-[acyl-carrier protein] <=> NADP + (R)-3-hydroxy-cis-dodec-5-enoyl-[acyl-carrier protein] in the cytosol. 3-oxoacyl-[acyl-carrier-protein] reductase (n-C12:1) (EC 1.1.1.100), encoded by QQR18857_1.
- (R)-3-hydroxy-cis-dodec-5-enoyl-[acyl-carrier protein] => H2O + trans-3-cis-5-dodecenoyl-[acyl-carrier protein] in the cytosol. 3-hydroxyacyl-[acyl-carrier-protein] dehydratase (n-C12:1) (EC 4.2.1.59, 4.2.1.58, 4.2.1.60, 4.2.1.61), encoded by QQR18571_1.
- H+ + NADH + trans-3-cis-5-dodecenoyl-[acyl-carrier protein] <=> NAD + cis-dodec-5-enoyl-[acyl-carrier protein] in the cytosol. enoyl-[acyl-carrier-protein] reductase (NADH) (n-C12:1) (EC 1.3.1.9), no gene assigned.
- H+ + NADPH + 3-oxo-cis-myristol-7-eoyl-[acyl-carrier protein] <=> NADP + (R)-3-hydroxy-cis-myristol-7-eoyl-[acyl-carrier protein] in the cytosol. 3-oxoacyl-[acyl-carrier-protein] reductase (n-C14:1) (EC 1.1.1.100), encoded by QQR18857_1.
- (R)-3-hydroxy-cis-myristol-7-eoyl-[acyl-carrier protein] => H2O + trans-3-cis-7-myristoleoyl-[acyl-carrier protein] in the cytosol. 3-hydroxyacyl-[acyl-carrier-protein] dehydratase (n-C14:1) (EC 4.2.1.59, 4.2.1.58, 4.2.1.60, 4.2.1.61), encoded by QQR18571_1.
- H+ + NADH + trans-3-cis-7-myristoleoyl-[acyl-carrier protein] <=> NAD + Tetradecenoyl-ACP in the cytosol. enoyl-[acyl-carrier-protein] reductase (NADH) (n-C14:1) (EC 1.3.1.9), no gene assigned.
- H+ + NADPH + 3-oxo-cis-palm-9-eoyl-[acyl-carrier protein] <=> NADP + (R)-3-hydroxy-cis-palm-9-eoyl-[acyl-carrier protein] in the cytosol. 3-oxoacyl-[acyl-carrier-protein] reductase (n-C16:1) (EC 1.1.1.100), encoded by QQR18857_1.
- (R)-3-hydroxy-cis-palm-9-eoyl-[acyl-carrier protein] => H2O + trans-3-cis-9-palmitoleoyl-[acyl-carrier protein] in the cytosol. 3-hydroxyacyl-[acyl-carrier-protein] dehydratase (n-C16:1) (EC 4.2.1.59, 4.2.1.58, 4.2.1.60, 4.2.1.61), encoded by QQR18571_1.
- H+ + NADH + trans-3-cis-9-palmitoleoyl-[acyl-carrier protein] <=> NAD + Hexadecenoyl-ACP in the cytosol. enoyl-[acyl-carrier-protein] reductase (NADH) (n-C16:1) (EC 1.3.1.9), no gene assigned.
- H+ + NADPH + 3-Oxooctadecanoyl-[acyl-carrier protein] <=> NADP + R-3-Hydroxyoctadecanoyl-acyl-carrierprotein- in the cytosol. 3-oxoacyl-[acyl-carrier-protein] reductase (n-C18:0) (EC 1.1.1.100), encoded by QQR18857_1.
- R-3-Hydroxyoctadecanoyl-acyl-carrierprotein- => H2O + trans-octadec-2-enoyl-[acyl-carrier protein] in the cytosol. 3-hydroxyacyl-[acyl-carrier-protein] dehydratase (n-C18:0) (EC 4.2.1.59, 4.2.1.58, 4.2.1.60, 4.2.1.61), encoded by QQR18571_1. KEGG R07764; MetaNetX MNXR94883.
- H+ + NADPH + 3-oxo-cis-vacc-11-enoyl-[acyl-carrier protein] <=> NADP + (R)-3-hydroxy-cis-vacc-11-enoyl-[acyl-carrier protein] in the cytosol. 3-oxoacyl-[acyl-carrier-protein] reductase (n-C18:1) (EC 1.1.1.100), encoded by QQR18857_1.
- (R)-3-hydroxy-cis-vacc-11-enoyl-[acyl-carrier protein] => H2O + trans-3-cis-11-vacceoyl-[acyl-carrier protein] in the cytosol. 3-hydroxyacyl-[acyl-carrier-protein] dehydratase (n-C18:1) (EC 4.2.1.59, 4.2.1.58, 4.2.1.60, 4.2.1.61), encoded by QQR18571_1.
- H+ + NADH + trans-3-cis-11-vacceoyl-[acyl-carrier protein] <=> NAD + Octadecenoyl-ACP in the cytosol. enoyl-[acyl-carrier-protein] reductase (NADH) (n-C18:1) (EC 1.3.1.9), no gene assigned.
- H2O + Octadecanoyl-ACP => H+ + ACP + ocdca in the cytosol. fatty-acyl-ACP hydrolase (EC 3.1.2.14), no gene assigned.

Genes: QQR16101_1, QQR18571_1, QQR18857_1, QQR15662_1, QQR18813_1, QQR17729_1